YL58 (AGStecher/OMM12-Resource): 5-hydroxybenzimidazolyl adenosylcobamide biosynthesis from adenosylcobinamide-GDP
Organism: Blautia producta
6 reactions and 2 genes.

reaction | equation | compartment | EC | gene rule | PMID
rxn02897_c0: Nicotinate-nucleotide:dimethylbenzimidazole phospho-D-ribosyltransferase | Nicotinate ribonucleotide + Dimethylbenzimidazole <-> H+ + Niacin + alpha-Ribazole 5'-phosphate | cytosol | 2.4.2.21 | QQQ92837_1 | -
rxn03150_c0: alpha-ribazole 5-phosphate phosphatase | H2O + alpha-Ribazole 5'-phosphate -> Phosphate + alpha-Ribazole | cytosol | 3.1.3.73 | - | -
rxn03538_c0: Adenosylcobalamin 5'-phosphate synthase | alpha-Ribazole + Adenosylcobinamide-GDP <-> H+ + GMP + Calomide | cytosol | 2.7.8.26 | QQQ92839_1 | -
rxn10582_c0: Nicotinate-nucleotide 5-hydroxybenzimidazole phosphoribosyltransferase | Nicotinate ribonucleotide + 5-hydroxybenzimidazole -> H+ + Niacin + N1-(5-Phospho-alpha-D-ribosyl)-5-hydroxybenzimidazole | cytosol | 2.4.2.21 | QQQ92837_1 | -
rxn46006_c0: adenosylcobinamide-GDP ribazoletransferase | Adenosylcobinamide-GDP + N1-(5-Phospho-alpha-D-ribosyl)-5-hydroxybenzimidazole -> H+ + GMP + Coalpha-[alpha-(5-hydroxybenzimidazolyl)]-Cobeta-adenosylcobamide 5'-phosphate | cytosol | 2.7.8.26 | QQQ92839_1 | -
rxn48494_c0: adenosylcobalamin/?-ribazole phosphatase | H2O + Coalpha-[alpha-(5-hydroxybenzimidazolyl)]-Cobeta-adenosylcobamide 5'-phosphate -> Phosphate + Coalpha-[alpha-(5-hydroxybenzimidazolyl)]-Cobeta-adenosylcobamide | cytosol | 3.1.3.73 | - | -

Genes: QQQ92837_1, QQQ92839_1